A KEGG organism pathway
Organism: Lachnospiraceae bacterium KM106-2 (Prokaryotes > Bacteria > Clostridia > unclassified Lachnospiraceae)
Genes are placed on KEGG's reference pathway by orthology. The organism may not use every step.

## Reaction sequence 1
(1) L-Glutamine => Carbamoyl phosphate. 2 ATP + L-Glutamine + HCO3- + H2O <=> 2 ADP + Orthophosphate + L-Glutamate + Carbamoyl phosphate (R00575, EC 6.3.5.5). Catalysed by carbamoyl-phosphate synthase large subunit: lbkm_0118; carbamoyl-phosphate synthase small subunit: lbkm_0117.
(2) Carbamoyl phosphate => N-Carbamoyl-L-aspartate. Carbamoyl phosphate + L-Aspartate <=> Orthophosphate + N-Carbamoyl-L-aspartate (R01397, EC 2.1.3.2). Catalysed by aspartate carbamoyltransferase catalytic subunit: lbkm_0767; aspartate carbamoyltransferase regulatory subunit: lbkm_0766.
(3) N-Carbamoyl-L-aspartate => (S)-Dihydroorotate. (S)-Dihydroorotate + H2O <=> N-Carbamoyl-L-aspartate (R01993, EC 3.5.2.3). Catalysed by dihydroorotase: lbkm_0178.
(4) (S)-Dihydroorotate => Orotate. (S)-Dihydroorotate + NAD+ <=> Orotate + H+ + NADH (R01869, EC 1.3.1.14). Catalysed by dihydroorotate dehydrogenase electron transfer subunit: lbkm_0181; dihydroorotate dehydrogenase (NAD+) catalytic subunit: lbkm_0182.
(5) Orotate + 5-Phospho-alpha-D-ribose 1-diphosphate => Orotidine 5'-phosphate. Orotidine 5'-phosphate + Diphosphate <=> Orotate + 5-Phospho-alpha-D-ribose 1-diphosphate (R01870, EC 2.4.2.10). Catalysed by orotate phosphoribosyltransferase: lbkm_0183.
(6) Orotidine 5'-phosphate => UMP. Orotidine 5'-phosphate <=> UMP + CO2 (R00965, EC 4.1.1.23). Catalysed by orotidine-5'-phosphate decarboxylase: lbkm_0179.

## Reaction sequence 2
(1) L-Aspartate => Iminoaspartate. L-Aspartate + Oxygen <=> Iminoaspartate + Hydrogen peroxide (R00481, EC 1.4.3.16). Catalysed by L-aspartate oxidase: lbkm_1594.
(2) Iminoaspartate => Quinolinate. Quinolinate + 2 H2O + Orthophosphate <=> Iminoaspartate + Glycerone phosphate (R04292, EC 2.5.1.72). Catalysed by quinolinate synthase: lbkm_1595.
(3) Quinolinate => Nicotinate D-ribonucleotide. Nicotinate D-ribonucleotide + Diphosphate + CO2 <=> Quinolinate + 5-Phospho-alpha-D-ribose 1-diphosphate (R03348, EC 2.4.2.19). Catalysed by nicotinate-nucleotide pyrophosphorylase (carboxylating): lbkm_1593.
(4) Nicotinate D-ribonucleotide => Deamino-NAD+. ATP + Nicotinate D-ribonucleotide <=> Diphosphate + Deamino-NAD+ (R03005, EC 2.7.7.18). Catalysed by nicotinate-nucleotide adenylyltransferase: lbkm_1029.
(5) Deamino-NAD+ => NAD+. ATP + Deamino-NAD+ + L-Glutamine + H2O <=> AMP + Diphosphate + NAD+ + L-Glutamate (R00257, EC 6.3.5.1). Catalysed by NAD+ synthase (glutamine-hydrolysing): lbkm_2772.

## Reaction sequence 3
(1) Tetrahydrofolate => 5,10-Methylenetetrahydrofolate. 5,10-Methylenetetrahydrofolate + Glycine + H2O <=> Tetrahydrofolate + L-Serine (R00945, EC 2.1.2.1). Catalysed by glycine hydroxymethyltransferase: lbkm_2745.
(2) 5,10-Methylenetetrahydrofolate <=> 5,10-Methenyltetrahydrofolate. 5,10-Methylenetetrahydrofolate + NADP+ <=> 5,10-Methenyltetrahydrofolate + NADPH (R01220, EC 1.5.1.5). Catalysed by methylenetetrahydrofolate dehydrogenase (NADP+) / methenyltetrahydrofolate cyclohydrolase: lbkm_0772.
(3) 5,10-Methenyltetrahydrofolate <=> 10-Formyltetrahydrofolate. 5,10-Methenyltetrahydrofolate + H2O <=> 10-Formyltetrahydrofolate + H+ (R01655, EC 3.5.4.9). Catalysed by methylenetetrahydrofolate dehydrogenase (NADP+) / methenyltetrahydrofolate cyclohydrolase: lbkm_0772.
(4) 10-Formyltetrahydrofolate => Tetrahydrofolate. Tetrahydrofolate + Formate + ATP <=> ADP + Orthophosphate + 10-Formyltetrahydrofolate (R00943, EC 6.3.4.3). Catalysed by formate--tetrahydrofolate ligase: lbkm_0757.

## Reaction sequence 4 (genes listed for only part of it)
(1) GTP => 2,5-Diamino-6-(5-phospho-D-ribosylamino)pyrimidin-4(3H)-one. GTP + 4 H2O <=> Formate + 2,5-Diamino-6-(5-phospho-D-ribosylamino)pyrimidin-4(3H)-one + 2 Orthophosphate (R00425, EC 3.5.4.25). Catalysed by 3,4-dihydroxy 2-butanone 4-phosphate synthase / GTP cyclohydrolase II: lbkm_1305.
(2) 2,5-Diamino-6-(5-phospho-D-ribosylamino)pyrimidin-4(3H)-one => 5-Amino-6-(5'-phosphoribosylamino)uracil. 2,5-Diamino-6-(5-phospho-D-ribosylamino)pyrimidin-4(3H)-one + H2O <=> 5-Amino-6-(5'-phosphoribosylamino)uracil + Ammonia (R03459, EC 3.5.4.26). Catalysed by diaminohydroxyphosphoribosylaminopyrimidine deaminase / 5-amino-6-(5-phosphoribosylamino)uracil reductase: lbkm_1307.
(3) 5-Amino-6-(5'-phosphoribosylamino)uracil => 5-Amino-6-(5'-phospho-D-ribitylamino)uracil. 5-Amino-6-(5'-phospho-D-ribitylamino)uracil + NADP+ <=> 5-Amino-6-(5'-phosphoribosylamino)uracil + NADPH + H+ (R03458, EC 1.1.1.193). Catalysed by diaminohydroxyphosphoribosylaminopyrimidine deaminase / 5-amino-6-(5-phosphoribosylamino)uracil reductase: lbkm_1307.
(4) 5-Amino-6-(5'-phospho-D-ribitylamino)uracil => 5-Amino-6-(1-D-ribitylamino)uracil. Reaction R07280. No gene is listed for this step.
(5) New starting compound: D-Ribulose 5-phosphate => L-3,4-Dihydroxybutan-2-one 4-phosphate. D-Ribulose 5-phosphate <=> L-3,4-Dihydroxybutan-2-one 4-phosphate + Formate (R07281, EC 4.1.99.12). Catalysed by 3,4-dihydroxy 2-butanone 4-phosphate synthase / GTP cyclohydrolase II: lbkm_1305.
(6) 5-Amino-6-(1-D-ribitylamino)uracil + L-3,4-Dihydroxybutan-2-one 4-phosphate => 6,7-Dimethyl-8-(D-ribityl)lumazine. 5-Amino-6-(1-D-ribitylamino)uracil + L-3,4-Dihydroxybutan-2-one 4-phosphate <=> 6,7-Dimethyl-8-(D-ribityl)lumazine + 2 H2O + Orthophosphate (R04457, EC 2.5.1.78). Catalysed by 6,7-dimethyl-8-ribityllumazine synthase: lbkm_1304.
(7) 6,7-Dimethyl-8-(D-ribityl)lumazine => Riboflavin. 2 6,7-Dimethyl-8-(D-ribityl)lumazine <=> Riboflavin + 5-Amino-6-(1-D-ribitylamino)uracil (R00066, EC 2.5.1.9). Catalysed by riboflavin synthase: lbkm_1306.
(8) Riboflavin => FMN. ATP + Riboflavin <=> ADP + FMN (R00549, EC 2.7.1.26). Catalysed by riboflavin kinase / FMN adenylyltransferase: lbkm_1571.
(9) FMN => FAD. ATP + FMN <=> Diphosphate + FAD (R00161, EC 2.7.7.2). Catalysed by riboflavin kinase / FMN adenylyltransferase: lbkm_1571.

## Reaction sequence 5 (genes listed for only part of it)
(1) Malonyl-[acyl-carrier protein] => Malonyl-[acp] methyl ester. Reaction R09543. No gene is listed for this step.
(2) Malonyl-[acp] methyl ester => 3-Ketoglutaryl-[acp] methyl ester. Malonyl-[acp] methyl ester + Malonyl-[acyl-carrier protein] <=> 3-Ketoglutaryl-[acp] methyl ester + CO2 + Acyl-carrier protein (R10115, EC 2.3.1.179). Catalysed by 3-oxoacyl-[acyl-carrier-protein] synthase II: lbkm_0312.
(3) 3-Ketoglutaryl-[acp] methyl ester => 3-Hydroxyglutaryl-[acp] methyl ester. 3-Ketoglutaryl-[acp] methyl ester + NADPH + H+ <=> 3-Hydroxyglutaryl-[acp] methyl ester + NADP+ (R10116, EC 1.1.1.100). Catalysed by 3-oxoacyl-[acyl-carrier protein] reductase: lbkm_0311, lbkm_0791, lbkm_3103, lbkm_3560.
(4) 3-Hydroxyglutaryl-[acp] methyl ester => Enoylglutaryl-[acp] methyl ester. 3-Hydroxyglutaryl-[acp] methyl ester <=> Enoylglutaryl-[acp] methyl ester + H2O (R10117, EC 4.2.1.59). Catalysed by 3-hydroxyacyl-[acyl-carrier-protein] dehydratase: lbkm_0314.
(5) Enoylglutaryl-[acp] methyl ester => Glutaryl-[acp] methyl ester. Reaction R10118. No gene is listed for this step.
(6) Glutaryl-[acp] methyl ester => 3-Ketopimeloyl-[acp] methyl ester. Glutaryl-[acp] methyl ester + Malonyl-[acyl-carrier protein] <=> 3-Ketopimeloyl-[acp] methyl ester + CO2 + Acyl-carrier protein (R10119, EC 2.3.1.179). Catalysed by 3-oxoacyl-[acyl-carrier-protein] synthase II: lbkm_0312.
(7) 3-Ketopimeloyl-[acp] methyl ester => 3-Hydroxypimeloyl-[acp] methyl ester. 3-Ketopimeloyl-[acp] methyl ester + NADPH + H+ <=> 3-Hydroxypimeloyl-[acp] methyl ester + NADP+ (R10120, EC 1.1.1.100). Catalysed by 3-oxoacyl-[acyl-carrier protein] reductase: lbkm_0311, lbkm_0791, lbkm_3103, lbkm_3560.
(8) 3-Hydroxypimeloyl-[acp] methyl ester => Enoylpimeloyl-[acp] methyl ester. 3-Hydroxypimeloyl-[acp] methyl ester <=> Enoylpimeloyl-[acp] methyl ester + H2O (R10121, EC 4.2.1.59). Catalysed by 3-hydroxyacyl-[acyl-carrier-protein] dehydratase: lbkm_0314.
(9) Enoylpimeloyl-[acp] methyl ester => Pimeloyl-[acyl-carrier protein] methyl ester. Reaction R10122. No gene is listed for this step.
(10) Pimeloyl-[acyl-carrier protein] methyl ester => Pimeloyl-[acyl-carrier protein]. Reaction R09725. No gene is listed for this step.

## Reaction sequence 6 (genes listed for only part of it)
(1) Sulfur-carrier protein => Adenylyl-[sulfur-carrier protein]. Reaction R07459. No gene is listed for this step.
(2) Adenylyl-[sulfur-carrier protein] => Thiocarboxy-[sulfur-carrier protein]. [Enzyme]-S-sulfanylcysteine + Adenylyl-[sulfur-carrier protein] + Reduced acceptor <=> AMP + Thiocarboxy-[sulfur-carrier protein] + [Enzyme]-cysteine + Acceptor (R07461, EC 2.8.1.4). Catalysed by tRNA uracil 4-sulfurtransferase: lbkm_1960.
(3) New starting compound: L-Tyrosine => Iminoglycine. L-Tyrosine + S-Adenosyl-L-methionine + Reduced acceptor <=> Iminoglycine + 4-Cresol + 5'-Deoxyadenosine + L-Methionine + Acceptor (R10246, EC 4.1.99.19). Catalysed by 2-iminoacetate synthase: lbkm_3891.
(4) 1-Deoxy-D-xylulose 5-phosphate + Iminoglycine + Thiocarboxy-[sulfur-carrier protein] => 2-[(2R,5Z)-2-Carboxy-4-methylthiazol-5(2H)-ylidene]ethyl phosphate. Reaction R10247. No gene is listed for this step.
(5) 2-[(2R,5Z)-2-Carboxy-4-methylthiazol-5(2H)-ylidene]ethyl phosphate => 2-(2-Carboxy-4-methylthiazol-5-yl)ethyl phosphate. Reaction R09977. No gene is listed for this step.
(6) New starting compound: Aminoimidazole ribotide => 4-Amino-2-methyl-5-(phosphooxymethyl)pyrimidine. Aminoimidazole ribotide + S-Adenosyl-L-methionine <=> 4-Amino-2-methyl-5-(phosphooxymethyl)pyrimidine + 5'-Deoxyadenosine + L-Methionine + Formate + CO (R03472, EC 4.1.99.17). Catalysed by phosphomethylpyrimidine synthase: lbkm_3685.
(7) 4-Amino-2-methyl-5-(phosphooxymethyl)pyrimidine => 4-Amino-5-hydroxymethyl-2-methylpyrimidine diphosphate. ATP + 4-Amino-2-methyl-5-(phosphooxymethyl)pyrimidine <=> ADP + 4-Amino-5-hydroxymethyl-2-methylpyrimidine diphosphate (R04509, EC 2.7.4.7). Catalysed by hydroxymethylpyrimidine/phosphomethylpyrimidine kinase: lbkm_1488.
(8) 4-Amino-5-hydroxymethyl-2-methylpyrimidine diphosphate + 2-(2-Carboxy-4-methylthiazol-5-yl)ethyl phosphate => Thiamin monophosphate. 4-Amino-5-hydroxymethyl-2-methylpyrimidine diphosphate + 2-(2-Carboxy-4-methylthiazol-5-yl)ethyl phosphate <=> Thiamin monophosphate + Diphosphate + CO2 (R10712, EC 2.5.1.3). Catalysed by thiamine-phosphate pyrophosphorylase: lbkm_1489.
(9) Thiamin monophosphate => Thiamin diphosphate. Reaction R00617. No gene is listed for this step.

## Reaction sequence 7 (genes listed for only part of it)
(1) IMP => N6-(1,2-Dicarboxyethyl)-AMP. GTP + IMP + L-Aspartate <=> GDP + Orthophosphate + N6-(1,2-Dicarboxyethyl)-AMP (R01135, EC 6.3.4.4). Catalysed by adenylosuccinate synthase: lbkm_4236.
(2) N6-(1,2-Dicarboxyethyl)-AMP => AMP. N6-(1,2-Dicarboxyethyl)-AMP <=> Fumarate + AMP (R01083, EC 4.3.2.2). Catalysed by adenylosuccinate lyase: lbkm_4219.
(3) AMP => ADP. ATP + AMP <=> 2 ADP (R00127, EC 2.7.4.3). Catalysed by adenylate kinase: lbkm_3139.
(4) ADP => ATP. Reaction R00331. No gene is listed for this step.

## Reaction sequence 8 (genes listed for only part of it)
(1) UMP <=> UDP. ATP + UMP <=> ADP + UDP (R00158, EC 2.7.4.22). Catalysed by uridylate kinase: lbkm_1615.
(2) UDP <=> UTP. Reaction R00156. No gene is listed for this step.
(3) UTP => CTP. ATP + UTP + Ammonia <=> ADP + Orthophosphate + CTP (R00571, EC 6.3.4.2). Catalysed by CTP synthase: lbkm_3712. Alternatively: ATP + UTP + L-Glutamine + H2O <=> ADP + Orthophosphate + CTP + L-Glutamate (R00573, EC 6.3.4.2). Catalysed by CTP synthase: lbkm_3712.
(4) CTP <=> CDP. Reaction R00570. No gene is listed for this step.

## Reaction sequence 9 (genes listed for only part of it)
(1) Pantothenate => D-4'-Phosphopantothenate. ATP + Pantothenate <=> ADP + D-4'-Phosphopantothenate (R03018, EC 2.7.1.33). Catalysed by type III pantothenate kinase: lbkm_3001.
(2) D-4'-Phosphopantothenate => (R)-4'-Phosphopantothenoyl-L-cysteine. Reaction R04230 or R04231. No gene is listed for this step.
(3) (R)-4'-Phosphopantothenoyl-L-cysteine => Pantetheine 4'-phosphate. Reaction R03269. No gene is listed for this step.
(4) Pantetheine 4'-phosphate => Dephospho-CoA. ATP + Pantetheine 4'-phosphate <=> Diphosphate + Dephospho-CoA (R03035, EC 2.7.7.3). Catalysed by pantetheine-phosphate adenylyltransferase: lbkm_0740.
(5) Dephospho-CoA => CoA. ATP + Dephospho-CoA <=> ADP + CoA (R00130, EC 2.7.1.24). Catalysed by dephospho-CoA kinase: lbkm_1254.

## Further reactions
* L-Glutamate => L-Glutamyl-tRNA(Glu). tRNA(Glu) + L-Glutamate + ATP <=> L-Glutamyl-tRNA(Glu) + Diphosphate + AMP (R05578, EC 6.1.1.17). Catalysed by glutamyl-tRNA synthetase: lbkm_3915.
* Cob(II)yrinate a,c diamide => Adenosyl cobyrinate a,c diamide. 2 ATP + 2 Cob(II)yrinate a,c diamide + [Reduced NADPH---hemoprotein reductase] <=> 2 Triphosphate + 2 Adenosyl cobyrinate a,c diamide + [Oxidized NADPH---hemoprotein reductase] (R12184, EC 2.5.1.17). Catalysed by cob(I)alamin adenosyltransferase: lbkm_2821, lbkm_3286.
* Dihydrofolate <=> Tetrahydrofolate. Tetrahydrofolate + NAD+ <=> Dihydrofolate + NADH + H+ (R00936, EC 1.5.1.3). Catalysed by dihydrofolate reductase: lbkm_0113, lbkm_0999.
* Dihydrofolate <=> Tetrahydrofolate. Tetrahydrofolate + NADP+ <=> Dihydrofolate + NADPH + H+ (R00939, EC 1.5.1.3). Catalysed by dihydrofolate reductase: lbkm_0113, lbkm_0999.
* UDP-glucose => UDP-glucuronate. UDP-glucose + H2O + 2 NAD+ <=> UDP-glucuronate + 2 NADH + 2 H+ (R00286, EC 1.1.1.22). Catalysed by UDPglucose 6-dehydrogenase: lbkm_1607.
* beta-D-Glucuronoside => D-Glucuronate. H2O + beta-D-Glucuronoside <=> D-Glucuronate + Alcohol (R01478, EC 3.2.1.31). Catalysed by beta-glucuronidase: lbkm_3628.
* 2-Oxo-3-hydroxy-4-phosphobutanoate <=> O-Phospho-4-hydroxy-L-threonine. O-Phospho-4-hydroxy-L-threonine + 2-Oxoglutarate <=> 2-Oxo-3-hydroxy-4-phosphobutanoate + L-Glutamate (R05085, EC 2.6.1.52). Catalysed by phosphoserine aminotransferase: lbkm_2679.
* Thiamine => Thiamin diphosphate. ATP + Thiamine <=> AMP + Thiamin diphosphate (R00619, EC 2.7.6.2). Catalysed by thiamine pyrophosphokinase: lbkm_1704.
* 7,8-Diaminononanoate => Dethiobiotin. ATP + 7,8-Diaminononanoate + CO2 <=> ADP + Orthophosphate + Dethiobiotin (R03182, EC 6.3.3.3). Catalysed by dethiobiotin synthetase: lbkm_2012.
* Dethiobiotin => Biotin. Dethiobiotin + Sulfur donor + 2 S-Adenosyl-L-methionine + 2 e- + 2 H+ <=> Biotin + 2 L-Methionine + 2 5'-Deoxyadenosine (R01078, EC 2.8.1.6). Catalysed by biotin synthase: lbkm_0882, lbkm_2013.
* L-Valine <=> 3-Methyl-2-oxobutanoic acid. L-Valine + 2-Oxoglutarate <=> 3-Methyl-2-oxobutanoic acid + L-Glutamate (R01214, EC 2.6.1.42). Catalysed by branched-chain amino acid aminotransferase: lbkm_0763.
* 8-Amino-7-(carboxyamino)nonanoate => Dethiobiotin. 8-Amino-7-(carboxyamino)nonanoate + ATP <=> Dethiobiotin + ADP + Orthophosphate (R12934, EC 6.3.3.3). Catalysed by dethiobiotin synthetase: lbkm_2012.
* Phylloquinone => Phylloquinol. Phylloquinone + NADH + H+ <=> Phylloquinol + NAD+ (R03816, EC 1.6.5.2). Catalysed by NAD(P)H dehydrogenase (quinone): lbkm_1069; NAD(P)H dehydrogenase (quinone): lbkm_1236.
* 7,8-Dihydroneopterin 3'-triphosphate => 6-Pyruvoyltetrahydropterin. 7,8-Dihydroneopterin 3'-triphosphate <=> 6-Pyruvoyltetrahydropterin + Triphosphate (R04286, EC 4.2.3.12). Catalysed by 6-pyruvoyltetrahydropterin/6-carboxytetrahydropterin synthase: lbkm_1627.
* 4-Methyl-5-(2-phosphooxyethyl)thiazole + 4-Amino-5-hydroxymethyl-2-methylpyrimidine diphosphate => Thiamin monophosphate. 4-Amino-5-hydroxymethyl-2-methylpyrimidine diphosphate + 4-Methyl-5-(2-phosphooxyethyl)thiazole <=> Diphosphate + Thiamin monophosphate (R03223, EC 2.5.1.3). Catalysed by thiamine-phosphate pyrophosphorylase: lbkm_1489.
* Menaquinone => Menaquinol. Menaquinone + H+ + NADH <=> Menaquinol + NAD+ (R02964, EC 1.6.5.2). Catalysed by NAD(P)H dehydrogenase (quinone): lbkm_1069; NAD(P)H dehydrogenase (quinone): lbkm_1236.
* NAD+ => NADP+. ATP + NAD+ <=> ADP + NADP+ (R00104, EC 2.7.1.23). Catalysed by NAD+ kinase: lbkm_0598.
* Dihydrofolate <=> Folate. Dihydrofolate + NAD+ <=> Folate + NADH + H+ (R02235, EC 1.5.1.3). Catalysed by dihydrofolate reductase: lbkm_0113, lbkm_0999.
* Folate => Tetrahydrofolate. Tetrahydrofolate + 2 NAD+ <=> Folate + 2 NADH + 2 H+ (R00937, EC 1.5.1.3). Catalysed by dihydrofolate reductase: lbkm_0113, lbkm_0999.
* Folate => Tetrahydrofolate. Tetrahydrofolate + 2 NADP+ <=> Folate + 2 NADPH + 2 H+ (R00940, EC 1.5.1.3). Catalysed by dihydrofolate reductase: lbkm_0113, lbkm_0999.
* Dihydrofolate <=> Folate. Dihydrofolate + NADP+ <=> Folate + NADPH + H+ (R02236, EC 1.5.1.3). Catalysed by dihydrofolate reductase: lbkm_0113, lbkm_0999.
* UDP-glucuronate <=> UDP-D-galacturonate (R01385, EC 5.1.3.6). Catalysed by UDP-glucuronate 4-epimerase: lbkm_1606.
* 4-Amino-5-hydroxymethyl-2-methylpyrimidine => 4-Amino-2-methyl-5-(phosphooxymethyl)pyrimidine. ATP + 4-Amino-5-hydroxymethyl-2-methylpyrimidine <=> ADP + 4-Amino-2-methyl-5-(phosphooxymethyl)pyrimidine (R03471, EC 2.7.1.49). Catalysed by hydroxymethylpyrimidine/phosphomethylpyrimidine kinase: lbkm_1488.
* 5-(2-Hydroxyethyl)-4-methylthiazole => 4-Methyl-5-(2-phosphooxyethyl)thiazole. ATP + 5-(2-Hydroxyethyl)-4-methylthiazole <=> ADP + 4-Methyl-5-(2-phosphooxyethyl)thiazole (R04448, EC 2.7.1.50). Catalysed by hydroxyethylthiazole kinase: lbkm_1490.
* Pyridoxal <=> Pyridoxal phosphate. ATP + Pyridoxal <=> ADP + Pyridoxal phosphate (R00174, EC 2.7.1.35). Catalysed by pyridoxine kinase: lbkm_2038.
* L-Methionine => S-Adenosyl-L-methionine. Orthophosphate + Diphosphate + S-Adenosyl-L-methionine <=> ATP + L-Methionine + H2O (R00177, EC 2.5.1.6). Catalysed by S-adenosylmethionine synthetase: lbkm_1145, lbkm_3394.
* Nicotinate => Nicotinate D-ribonucleotide. Nicotinate D-ribonucleotide + Diphosphate + ADP + Orthophosphate <=> Nicotinate + 5-Phospho-alpha-D-ribose 1-diphosphate + ATP + H2O + H+ (R01724, EC 6.3.4.21). Catalysed by nicotinate phosphoribosyltransferase: lbkm_3235.
* Cob(I)alamin => Cobamide coenzyme. ATP + Cob(I)alamin <=> Triphosphate + Cobamide coenzyme (R01492, EC 2.5.1.17). Catalysed by cob(I)alamin adenosyltransferase: lbkm_2821, lbkm_3286.
* Pyridoxine <=> Pyridoxine phosphate. ATP + Pyridoxine <=> ADP + Pyridoxine phosphate (R01909, EC 2.7.1.35). Catalysed by pyridoxine kinase: lbkm_2038.
* L-Cysteine => [Enzyme]-S-sulfanylcysteine. [Enzyme]-cysteine + L-Cysteine <=> [Enzyme]-S-sulfanylcysteine + L-Alanine (R07460, EC 2.8.1.7). Catalysed by cysteine desulfurase: lbkm_1748, lbkm_1961, lbkm_2754.
* 7,8-Dihydrobiopterin => Tetrahydrobiopterin. Tetrahydrobiopterin + NADP+ <=> 7,8-Dihydrobiopterin + NADPH + H+ (R11765, EC 1.5.1.3). Catalysed by dihydrofolate reductase: lbkm_0113, lbkm_0999.

This pathway is Biosynthesis of cofactors - Lachnospiraceae bacterium KM106-2.
KEGG pathway lbx01240
Class: Pathway map

## Modules complete in this genome
* De novo pyrimidine biosynthesis, glutamine (+ PRPP) => UMP (M00051)
* C1-unit interconversion, prokaryotes (M00140)
* NAD biosynthesis, aspartate => quinolinate => NAD (M00115)
